# Butanoate metabolism - Listeria monocytogenes CLIP 80459 (serotype 4b)
KEGG pathway lmc00650
Organism: Listeria monocytogenes CLIP 80459 (serotype 4b) (Prokaryotes > Bacteria > Bacilli > Listeria)
Projected from a reference pathway through KEGG orthologs, so not all of it need apply to this organism.
Class: Metabolism > Carbohydrate metabolism

GABA (gamma-Aminobutyrate) shunt (module M00027, partly present)
1) L-Glutamate => 4-Aminobutanoate. L-Glutamate <=> 4-Aminobutanoate + CO2 (R00261, EC 4.1.1.15). Catalysed by glutamate decarboxylase: Lm4b_02334, Lm4b_02402.
2) 4-Aminobutanoate <=> Succinate semialdehyde. Reaction R01648 or R10178. No gene is listed for this step.
3) Succinate semialdehyde => Succinate. Succinate semialdehyde + NAD+ + H2O <=> Succinate + NADH + H+ (R00713, EC 1.2.1.16). Catalysed by succinate-semialdehyde dehydrogenase / glutarate-semialdehyde dehydrogenase: Lm4b_00933. Alternatively: Succinate semialdehyde + NADP+ + H2O <=> Succinate + NADPH + H+ (R00714, EC 1.2.1.16, 1.2.1.79). Catalysed by succinate-semialdehyde dehydrogenase / glutarate-semialdehyde dehydrogenase: Lm4b_00933.

Further reactions
* Acetyl-CoA <=> Acetoacetyl-CoA. 2 Acetyl-CoA <=> CoA + Acetoacetyl-CoA (R00238, EC 2.3.1.9). Catalysed by acetyl-CoA C-acetyltransferase: Lm4b_01423.
* Acetoacetyl-CoA + Acetyl-CoA => (S)-3-Hydroxy-3-methylglutaryl-CoA. (S)-3-Hydroxy-3-methylglutaryl-CoA + CoA <=> Acetyl-CoA + H2O + Acetoacetyl-CoA (R01978, EC 2.3.3.10). Catalysed by hydroxymethylglutaryl-CoA synthase: Lm4b_01424.
* Pyruvate => Acetyl-CoA. Acetyl-CoA + Formate <=> CoA + Pyruvate (R00212, EC 2.3.1.54). Catalysed by formate C-acetyltransferase: pflB (Lm4b_01415), pflA (Lm4b_01934).
* Pyruvate => (S)-2-Acetolactate. (S)-2-Acetolactate + CO2 <=> 2 Pyruvate (R00226, EC 2.2.1.6). Catalysed by acetolactate synthase I/II/III large subunit: ilvB (Lm4b_01996), alsS (Lm4b_02018); acetolactate synthase I/III small subunit: ilvN (Lm4b_01997).
* (S)-2-Acetolactate => (R)-Acetoin. (S)-2-Acetolactate <=> (R)-Acetoin + CO2 (R02948, EC 4.1.1.5). Catalysed by acetolactate decarboxylase: Lm4b_02004.
* Pyruvate => Acetyl-CoA. 2 Reduced ferredoxin + Acetyl-CoA + CO2 + 2 H+ <=> 2 Oxidized ferredoxin + Pyruvate + CoA (R01196, EC 1.2.7.1). Catalysed by pyruvate-ferredoxin/flavodoxin oxidoreductase: nifJ (Lm4b_00845).
* Butanal => Butanoyl-CoA. Butanal + CoA + NAD+ <=> Butanoyl-CoA + NADH + H+ (R01172, EC 1.2.1.10). Catalysed by acetaldehyde dehydrogenase (acetylating): Lm4b_01184; acetaldehyde dehydrogenase / alcohol dehydrogenase: Lm4b_01645.
* Butanoyl-CoA <=> Butanoylphosphate. Butanoyl-CoA + Orthophosphate <=> CoA + Butanoylphosphate (R01174, EC 2.3.1.19). Catalysed by phosphate butyryltransferase: Lm4b_01378.
* Butanoic acid <=> Butanoylphosphate. ATP + Butanoic acid <=> ADP + Butanoylphosphate (R01688, EC 2.7.2.7). Catalysed by butyrate kinase: Lm4b_01379.

Compounds on the reference map, across all species
Pyruvate; Acetyl-CoA; L-Glutamate; 2-Oxoglutarate; Succinate; Succinyl-CoA; Fumarate; Methanol; Butanoyl-CoA; Acetoacetate; Acetone; Succinate semialdehyde; Butanoic acid; Acetoacetyl-CoA; 4-Aminobutanoate; (S)-3-Hydroxy-3-methylglutaryl-CoA; (R)-Malate; Diacetyl; (R)-Acetoin; Crotonoyl-CoA; 4-Hydroxybutanoic acid; (R)-3-Hydroxybutanoate; (S)-3-Hydroxybutanoyl-CoA; Maleic acid; Butanal; (S)-Acetoin; Propan-2-ol; Vinylacetyl-CoA; Glutaconyl-1-CoA; Butanoylphosphate; 2-Hydroxyglutarate; (R,R)-Butane-2,3-diol; (S,S)-Butane-2,3-diol; 2-Hydroxyglutaryl-CoA; (R)-3-Hydroxybutanoyl-CoA; (R)-3-((R)-3-Hydroxybutanoyloxy)butanoate; (S)-2-Acetolactate; 1-Butanol; Poly-beta-hydroxybutyrate; 3-Butynoate; 3-Butyn-1-al; 3-Butyn-1-ol; 4-Hydroxybutyryl-CoA; Methyl acetate; meso-2,3-Butanediol; Propane; Butane

Related pathways
* Glycolysis / Gluconeogenesis; Citrate cycle (TCA cycle); Alanine, aspartate and glutamate metabolism; Arginine and proline metabolism; Pyruvate metabolism; Vitamin B6 metabolism
